# Lysosomal acid lipase/cholesteryl ester hydrolase (gene LIPA, UniProt P38571, HMDBP00227, locus 10q23.2-q23.3); also called Acid cholesteryl ester hydrolase, Cholesteryl esterase, LAL, Lipase A, Sterol esterase (part 22 of 26)

Organism: Homo sapiens

## Associated metabolites
TG(20:3n6/18:4(6Z,9Z,12Z,15Z)/20:5(5Z,8Z,11Z,14Z,17Z)); TG(20:3n6/18:4(6Z,9Z,12Z,15Z)/22:5(7Z,10Z,13Z,16Z,19Z)); TG(20:3n6/18:4(6Z,9Z,12Z,15Z)/22:6(4Z,7Z,10Z,13Z,16Z,19Z)); TG(20:3n6/18:4(6Z,9Z,12Z,15Z)/O-18:0); TG(20:3n6/20:4(8Z,11Z,14Z,17Z)/20:3n6); TG(20:3n6/20:4(8Z,11Z,14Z,17Z)/20:4(5Z,8Z,11Z,14Z)); TG(20:3n6/20:4(8Z,11Z,14Z,17Z)/22:2(13Z,16Z)); TG(20:3n6/20:4(8Z,11Z,14Z,17Z)/22:4(7Z,10Z,13Z,16Z)); TG(20:3n6/20:4(8Z,11Z,14Z,17Z)/22:5(4Z,7Z,10Z,13Z,16Z)); TG(20:3n6/20:4(8Z,11Z,14Z,17Z)/18:3(9Z,12Z,15Z)); TG(20:3n6/20:4(8Z,11Z,14Z,17Z)/18:4(6Z,9Z,12Z,15Z)); TG(20:3n6/20:4(8Z,11Z,14Z,17Z)/20:4(8Z,11Z,14Z,17Z)); TG(20:3n6/20:4(8Z,11Z,14Z,17Z)/20:5(5Z,8Z,11Z,14Z,17Z)); TG(20:3n6/20:4(8Z,11Z,14Z,17Z)/22:5(7Z,10Z,13Z,16Z,19Z)); TG(20:3n6/20:4(8Z,11Z,14Z,17Z)/22:6(4Z,7Z,10Z,13Z,16Z,19Z)); TG(20:3n6/20:4(8Z,11Z,14Z,17Z)/O-18:0); TG(20:3n6/20:5(5Z,8Z,11Z,14Z,17Z)/20:3n6); TG(20:3n6/20:5(5Z,8Z,11Z,14Z,17Z)/20:4(5Z,8Z,11Z,14Z)); TG(20:3n6/20:5(5Z,8Z,11Z,14Z,17Z)/22:2(13Z,16Z)); TG(20:3n6/20:5(5Z,8Z,11Z,14Z,17Z)/22:4(7Z,10Z,13Z,16Z)); TG(20:3n6/20:5(5Z,8Z,11Z,14Z,17Z)/22:5(4Z,7Z,10Z,13Z,16Z)); TG(20:3n6/20:5(5Z,8Z,11Z,14Z,17Z)/18:3(9Z,12Z,15Z)); TG(20:3n6/20:5(5Z,8Z,11Z,14Z,17Z)/18:4(6Z,9Z,12Z,15Z)); TG(20:3n6/20:5(5Z,8Z,11Z,14Z,17Z)/20:4(8Z,11Z,14Z,17Z)); TG(20:3n6/20:5(5Z,8Z,11Z,14Z,17Z)/20:5(5Z,8Z,11Z,14Z,17Z)); TG(20:3n6/20:5(5Z,8Z,11Z,14Z,17Z)/22:5(7Z,10Z,13Z,16Z,19Z)); TG(20:3n6/20:5(5Z,8Z,11Z,14Z,17Z)/22:6(4Z,7Z,10Z,13Z,16Z,19Z)); TG(20:3n6/20:5(5Z,8Z,11Z,14Z,17Z)/O-18:0); TG(20:3n6/22:5(7Z,10Z,13Z,16Z,19Z)/20:3n6); TG(20:3n6/22:5(7Z,10Z,13Z,16Z,19Z)/20:4(5Z,8Z,11Z,14Z)); TG(20:3n6/22:5(7Z,10Z,13Z,16Z,19Z)/22:2(13Z,16Z)); TG(20:3n6/22:5(7Z,10Z,13Z,16Z,19Z)/22:4(7Z,10Z,13Z,16Z)); TG(20:3n6/22:5(7Z,10Z,13Z,16Z,19Z)/22:5(4Z,7Z,10Z,13Z,16Z)); TG(20:3n6/22:5(7Z,10Z,13Z,16Z,19Z)/18:3(9Z,12Z,15Z)); TG(20:3n6/22:5(7Z,10Z,13Z,16Z,19Z)/18:4(6Z,9Z,12Z,15Z)); TG(20:3n6/22:5(7Z,10Z,13Z,16Z,19Z)/20:4(8Z,11Z,14Z,17Z)); TG(20:3n6/22:5(7Z,10Z,13Z,16Z,19Z)/20:5(5Z,8Z,11Z,14Z,17Z)); TG(20:3n6/22:5(7Z,10Z,13Z,16Z,19Z)/22:5(7Z,10Z,13Z,16Z,19Z)); TG(20:3n6/22:5(7Z,10Z,13Z,16Z,19Z)/22:6(4Z,7Z,10Z,13Z,16Z,19Z)); TG(20:3n6/22:5(7Z,10Z,13Z,16Z,19Z)/O-18:0); TG(20:3n6/22:6(4Z,7Z,10Z,13Z,16Z,19Z)/20:3n6); TG(20:3n6/22:6(4Z,7Z,10Z,13Z,16Z,19Z)/20:4(5Z,8Z,11Z,14Z)); TG(20:3n6/22:6(4Z,7Z,10Z,13Z,16Z,19Z)/22:2(13Z,16Z)); TG(20:3n6/22:6(4Z,7Z,10Z,13Z,16Z,19Z)/22:4(7Z,10Z,13Z,16Z)); TG(20:3n6/22:6(4Z,7Z,10Z,13Z,16Z,19Z)/22:5(4Z,7Z,10Z,13Z,16Z)); TG(20:3n6/22:6(4Z,7Z,10Z,13Z,16Z,19Z)/18:3(9Z,12Z,15Z)); TG(20:3n6/22:6(4Z,7Z,10Z,13Z,16Z,19Z)/18:4(6Z,9Z,12Z,15Z)); TG(20:3n6/22:6(4Z,7Z,10Z,13Z,16Z,19Z)/20:4(8Z,11Z,14Z,17Z)); TG(20:3n6/22:6(4Z,7Z,10Z,13Z,16Z,19Z)/20:5(5Z,8Z,11Z,14Z,17Z)); TG(20:3n6/22:6(4Z,7Z,10Z,13Z,16Z,19Z)/22:5(7Z,10Z,13Z,16Z,19Z)); TG(20:3n6/22:6(4Z,7Z,10Z,13Z,16Z,19Z)/22:6(4Z,7Z,10Z,13Z,16Z,19Z)); TG(20:3n6/22:6(4Z,7Z,10Z,13Z,16Z,19Z)/O-18:0); TG(20:3n6/O-18:0/20:3n6); TG(20:3n6/O-18:0/20:4(5Z,8Z,11Z,14Z)); TG(20:3n6/O-18:0/22:2(13Z,16Z)); TG(20:3n6/O-18:0/22:4(7Z,10Z,13Z,16Z)); TG(20:3n6/O-18:0/22:5(4Z,7Z,10Z,13Z,16Z)); TG(20:3n6/O-18:0/18:3(9Z,12Z,15Z)); TG(20:3n6/O-18:0/18:4(6Z,9Z,12Z,15Z)); TG(20:3n6/O-18:0/20:4(8Z,11Z,14Z,17Z)); TG(20:3n6/O-18:0/20:5(5Z,8Z,11Z,14Z,17Z)); TG(20:3n6/O-18:0/22:5(7Z,10Z,13Z,16Z,19Z)); TG(20:3n6/O-18:0/22:6(4Z,7Z,10Z,13Z,16Z,19Z)); TG(20:4(5Z,8Z,11Z,14Z)/14:0/22:2(13Z,16Z)); TG(20:4(5Z,8Z,11Z,14Z)/14:0/22:4(7Z,10Z,13Z,16Z)); TG(20:4(5Z,8Z,11Z,14Z)/14:0/22:5(4Z,7Z,10Z,13Z,16Z)); TG(20:4(5Z,8Z,11Z,14Z)/14:0/18:4(6Z,9Z,12Z,15Z)); TG(20:4(5Z,8Z,11Z,14Z)/14:0/20:4(8Z,11Z,14Z,17Z)); TG(20:4(5Z,8Z,11Z,14Z)/14:0/20:5(5Z,8Z,11Z,14Z,17Z)); TG(20:4(5Z,8Z,11Z,14Z)/14:0/22:5(7Z,10Z,13Z,16Z,19Z)); TG(20:4(5Z,8Z,11Z,14Z)/14:0/22:6(4Z,7Z,10Z,13Z,16Z,19Z)); TG(20:4(5Z,8Z,11Z,14Z)/14:0/O-18:0); TG(20:4(5Z,8Z,11Z,14Z)/15:0/20:4(5Z,8Z,11Z,14Z)); TG(20:4(5Z,8Z,11Z,14Z)/15:0/22:2(13Z,16Z)); TG(20:4(5Z,8Z,11Z,14Z)/15:0/22:4(7Z,10Z,13Z,16Z)); TG(20:4(5Z,8Z,11Z,14Z)/15:0/22:5(4Z,7Z,10Z,13Z,16Z)); TG(20:4(5Z,8Z,11Z,14Z)/15:0/18:3(9Z,12Z,15Z)); TG(20:4(5Z,8Z,11Z,14Z)/15:0/18:4(6Z,9Z,12Z,15Z)); TG(20:4(5Z,8Z,11Z,14Z)/15:0/20:4(8Z,11Z,14Z,17Z)); TG(20:4(5Z,8Z,11Z,14Z)/15:0/20:5(5Z,8Z,11Z,14Z,17Z)); TG(20:4(5Z,8Z,11Z,14Z)/15:0/22:5(7Z,10Z,13Z,16Z,19Z)); TG(20:4(5Z,8Z,11Z,14Z)/15:0/22:6(4Z,7Z,10Z,13Z,16Z,19Z)); TG(20:4(5Z,8Z,11Z,14Z)/15:0/O-18:0); TG(20:4(5Z,8Z,11Z,14Z)/16:0/20:4(5Z,8Z,11Z,14Z)); TG(20:4(5Z,8Z,11Z,14Z)/16:0/22:2(13Z,16Z)); TG(20:4(5Z,8Z,11Z,14Z)/16:0/22:4(7Z,10Z,13Z,16Z)); TG(20:4(5Z,8Z,11Z,14Z)/16:0/22:5(4Z,7Z,10Z,13Z,16Z)); TG(20:4(5Z,8Z,11Z,14Z)/16:0/18:4(6Z,9Z,12Z,15Z)); TG(20:4(5Z,8Z,11Z,14Z)/16:0/20:4(8Z,11Z,14Z,17Z)); TG(20:4(5Z,8Z,11Z,14Z)/16:0/20:5(5Z,8Z,11Z,14Z,17Z)); TG(20:4(5Z,8Z,11Z,14Z)/16:0/22:5(7Z,10Z,13Z,16Z,19Z)); TG(20:4(5Z,8Z,11Z,14Z)/16:0/O-18:0); TG(20:4(5Z,8Z,11Z,14Z)/18:0/20:4(5Z,8Z,11Z,14Z)); TG(20:4(5Z,8Z,11Z,14Z)/18:0/22:2(13Z,16Z)); TG(20:4(5Z,8Z,11Z,14Z)/18:0/22:4(7Z,10Z,13Z,16Z)); TG(20:4(5Z,8Z,11Z,14Z)/18:0/22:5(4Z,7Z,10Z,13Z,16Z)); TG(20:4(5Z,8Z,11Z,14Z)/18:0/18:4(6Z,9Z,12Z,15Z)); TG(20:4(5Z,8Z,11Z,14Z)/18:0/20:4(8Z,11Z,14Z,17Z)); TG(20:4(5Z,8Z,11Z,14Z)/18:0/20:5(5Z,8Z,11Z,14Z,17Z)); TG(20:4(5Z,8Z,11Z,14Z)/18:0/22:5(7Z,10Z,13Z,16Z,19Z)); TG(20:4(5Z,8Z,11Z,14Z)/18:0/22:6(4Z,7Z,10Z,13Z,16Z,19Z)); TG(20:4(5Z,8Z,11Z,14Z)/18:0/O-18:0); TG(20:4(5Z,8Z,11Z,14Z)/20:0/20:4(5Z,8Z,11Z,14Z)); TG(20:4(5Z,8Z,11Z,14Z)/20:0/22:2(13Z,16Z)); TG(20:4(5Z,8Z,11Z,14Z)/20:0/22:4(7Z,10Z,13Z,16Z)); TG(20:4(5Z,8Z,11Z,14Z)/20:0/22:5(4Z,7Z,10Z,13Z,16Z)); TG(20:4(5Z,8Z,11Z,14Z)/20:0/18:3(9Z,12Z,15Z)); TG(20:4(5Z,8Z,11Z,14Z)/20:0/18:4(6Z,9Z,12Z,15Z)); TG(20:4(5Z,8Z,11Z,14Z)/20:0/20:4(8Z,11Z,14Z,17Z)); TG(20:4(5Z,8Z,11Z,14Z)/20:0/20:5(5Z,8Z,11Z,14Z,17Z)); TG(20:4(5Z,8Z,11Z,14Z)/20:0/22:5(7Z,10Z,13Z,16Z,19Z)); TG(20:4(5Z,8Z,11Z,14Z)/20:0/22:6(4Z,7Z,10Z,13Z,16Z,19Z)); TG(20:4(5Z,8Z,11Z,14Z)/20:0/O-18:0); TG(20:4(5Z,8Z,11Z,14Z)/22:0/20:4(5Z,8Z,11Z,14Z)); TG(20:4(5Z,8Z,11Z,14Z)/22:0/22:2(13Z,16Z)); TG(20:4(5Z,8Z,11Z,14Z)/22:0/22:4(7Z,10Z,13Z,16Z)); TG(20:4(5Z,8Z,11Z,14Z)/22:0/22:5(4Z,7Z,10Z,13Z,16Z)); TG(20:4(5Z,8Z,11Z,14Z)/22:0/18:3(9Z,12Z,15Z)); TG(20:4(5Z,8Z,11Z,14Z)/22:0/18:4(6Z,9Z,12Z,15Z)); TG(20:4(5Z,8Z,11Z,14Z)/22:0/20:4(8Z,11Z,14Z,17Z)); TG(20:4(5Z,8Z,11Z,14Z)/22:0/20:5(5Z,8Z,11Z,14Z,17Z)); TG(20:4(5Z,8Z,11Z,14Z)/22:0/22:5(7Z,10Z,13Z,16Z,19Z)); TG(20:4(5Z,8Z,11Z,14Z)/22:0/22:6(4Z,7Z,10Z,13Z,16Z,19Z)); TG(20:4(5Z,8Z,11Z,14Z)/22:0/O-18:0); TG(20:4(5Z,8Z,11Z,14Z)/24:0/20:4(5Z,8Z,11Z,14Z)); TG(20:4(5Z,8Z,11Z,14Z)/24:0/22:2(13Z,16Z)); TG(20:4(5Z,8Z,11Z,14Z)/24:0/22:4(7Z,10Z,13Z,16Z)); TG(20:4(5Z,8Z,11Z,14Z)/24:0/22:5(4Z,7Z,10Z,13Z,16Z)); TG(20:4(5Z,8Z,11Z,14Z)/24:0/18:3(9Z,12Z,15Z)); TG(20:4(5Z,8Z,11Z,14Z)/24:0/18:4(6Z,9Z,12Z,15Z)); TG(20:4(5Z,8Z,11Z,14Z)/24:0/20:4(8Z,11Z,14Z,17Z)); TG(20:4(5Z,8Z,11Z,14Z)/24:0/20:5(5Z,8Z,11Z,14Z,17Z)); TG(20:4(5Z,8Z,11Z,14Z)/24:0/22:5(7Z,10Z,13Z,16Z,19Z)); TG(20:4(5Z,8Z,11Z,14Z)/24:0/22:6(4Z,7Z,10Z,13Z,16Z,19Z)); TG(20:4(5Z,8Z,11Z,14Z)/24:0/O-18:0); TG(20:4(5Z,8Z,11Z,14Z)/14:1(9Z)/20:4(5Z,8Z,11Z,14Z)); TG(20:4(5Z,8Z,11Z,14Z)/14:1(9Z)/22:2(13Z,16Z)); TG(20:4(5Z,8Z,11Z,14Z)/14:1(9Z)/22:4(7Z,10Z,13Z,16Z)); TG(20:4(5Z,8Z,11Z,14Z)/14:1(9Z)/22:5(4Z,7Z,10Z,13Z,16Z)); TG(20:4(5Z,8Z,11Z,14Z)/14:1(9Z)/18:3(9Z,12Z,15Z)); TG(20:4(5Z,8Z,11Z,14Z)/14:1(9Z)/18:4(6Z,9Z,12Z,15Z)); TG(20:4(5Z,8Z,11Z,14Z)/14:1(9Z)/20:4(8Z,11Z,14Z,17Z)); TG(20:4(5Z,8Z,11Z,14Z)/14:1(9Z)/20:5(5Z,8Z,11Z,14Z,17Z)); TG(20:4(5Z,8Z,11Z,14Z)/14:1(9Z)/22:5(7Z,10Z,13Z,16Z,19Z)); TG(20:4(5Z,8Z,11Z,14Z)/14:1(9Z)/22:6(4Z,7Z,10Z,13Z,16Z,19Z)); TG(20:4(5Z,8Z,11Z,14Z)/14:1(9Z)/O-18:0); TG(20:4(5Z,8Z,11Z,14Z)/16:1(9Z)/20:4(5Z,8Z,11Z,14Z)); TG(20:4(5Z,8Z,11Z,14Z)/16:1(9Z)/22:2(13Z,16Z)); TG(20:4(5Z,8Z,11Z,14Z)/16:1(9Z)/22:4(7Z,10Z,13Z,16Z)); TG(20:4(5Z,8Z,11Z,14Z)/16:1(9Z)/22:5(4Z,7Z,10Z,13Z,16Z)); TG(20:4(5Z,8Z,11Z,14Z)/16:1(9Z)/18:3(9Z,12Z,15Z)); TG(20:4(5Z,8Z,11Z,14Z)/16:1(9Z)/18:4(6Z,9Z,12Z,15Z)); TG(20:4(5Z,8Z,11Z,14Z)/16:1(9Z)/20:4(8Z,11Z,14Z,17Z)); TG(20:4(5Z,8Z,11Z,14Z)/16:1(9Z)/20:5(5Z,8Z,11Z,14Z,17Z)); TG(20:4(5Z,8Z,11Z,14Z)/16:1(9Z)/22:5(7Z,10Z,13Z,16Z,19Z)); TG(20:4(5Z,8Z,11Z,14Z)/16:1(9Z)/22:6(4Z,7Z,10Z,13Z,16Z,19Z)); TG(20:4(5Z,8Z,11Z,14Z)/16:1(9Z)/O-18:0); TG(20:4(5Z,8Z,11Z,14Z)/18:1(11Z)/22:2(13Z,16Z)); TG(20:4(5Z,8Z,11Z,14Z)/18:1(11Z)/22:4(7Z,10Z,13Z,16Z)); TG(20:4(5Z,8Z,11Z,14Z)/18:1(11Z)/22:5(4Z,7Z,10Z,13Z,16Z)); TG(20:4(5Z,8Z,11Z,14Z)/18:1(11Z)/18:3(9Z,12Z,15Z)); TG(20:4(5Z,8Z,11Z,14Z)/18:1(11Z)/18:4(6Z,9Z,12Z,15Z)); TG(20:4(5Z,8Z,11Z,14Z)/18:1(11Z)/20:4(8Z,11Z,14Z,17Z)); TG(20:4(5Z,8Z,11Z,14Z)/18:1(11Z)/20:5(5Z,8Z,11Z,14Z,17Z)); TG(20:4(5Z,8Z,11Z,14Z)/18:1(11Z)/22:5(7Z,10Z,13Z,16Z,19Z)); TG(20:4(5Z,8Z,11Z,14Z)/18:1(11Z)/22:6(4Z,7Z,10Z,13Z,16Z,19Z)); TG(20:4(5Z,8Z,11Z,14Z)/18:1(11Z)/O-18:0); TG(20:4(5Z,8Z,11Z,14Z)/18:1(9Z)/20:4(5Z,8Z,11Z,14Z)); TG(20:4(5Z,8Z,11Z,14Z)/18:1(9Z)/22:2(13Z,16Z)); TG(20:4(5Z,8Z,11Z,14Z)/18:1(9Z)/22:4(7Z,10Z,13Z,16Z)); TG(20:4(5Z,8Z,11Z,14Z)/18:1(9Z)/22:5(4Z,7Z,10Z,13Z,16Z)); TG(20:4(5Z,8Z,11Z,14Z)/18:1(9Z)/18:4(6Z,9Z,12Z,15Z)); TG(20:4(5Z,8Z,11Z,14Z)/18:1(9Z)/20:4(8Z,11Z,14Z,17Z)); TG(20:4(5Z,8Z,11Z,14Z)/18:1(9Z)/O-18:0); TG(20:4(5Z,8Z,11Z,14Z)/20:1(11Z)/20:4(5Z,8Z,11Z,14Z)); TG(20:4(5Z,8Z,11Z,14Z)/20:1(11Z)/22:2(13Z,16Z)); TG(20:4(5Z,8Z,11Z,14Z)/20:1(11Z)/22:4(7Z,10Z,13Z,16Z)); TG(20:4(5Z,8Z,11Z,14Z)/20:1(11Z)/22:5(4Z,7Z,10Z,13Z,16Z)); TG(20:4(5Z,8Z,11Z,14Z)/20:1(11Z)/18:3(9Z,12Z,15Z)); TG(20:4(5Z,8Z,11Z,14Z)/20:1(11Z)/18:4(6Z,9Z,12Z,15Z)); TG(20:4(5Z,8Z,11Z,14Z)/20:1(11Z)/20:4(8Z,11Z,14Z,17Z)); TG(20:4(5Z,8Z,11Z,14Z)/20:1(11Z)/20:5(5Z,8Z,11Z,14Z,17Z)); TG(20:4(5Z,8Z,11Z,14Z)/20:1(11Z)/22:5(7Z,10Z,13Z,16Z,19Z)); TG(20:4(5Z,8Z,11Z,14Z)/20:1(11Z)/22:6(4Z,7Z,10Z,13Z,16Z,19Z)); TG(20:4(5Z,8Z,11Z,14Z)/20:1(11Z)/O-18:0); TG(20:4(5Z,8Z,11Z,14Z)/20:3(5Z,8Z,11Z)/20:4(5Z,8Z,11Z,14Z)); TG(20:4(5Z,8Z,11Z,14Z)/20:3(5Z,8Z,11Z)/22:2(13Z,16Z)); TG(20:4(5Z,8Z,11Z,14Z)/20:3(5Z,8Z,11Z)/22:4(7Z,10Z,13Z,16Z)); TG(20:4(5Z,8Z,11Z,14Z)/20:3(5Z,8Z,11Z)/22:5(4Z,7Z,10Z,13Z,16Z)); TG(20:4(5Z,8Z,11Z,14Z)/20:3(5Z,8Z,11Z)/18:3(9Z,12Z,15Z)); TG(20:4(5Z,8Z,11Z,14Z)/20:3(5Z,8Z,11Z)/18:4(6Z,9Z,12Z,15Z)); TG(20:4(5Z,8Z,11Z,14Z)/20:3(5Z,8Z,11Z)/20:4(8Z,11Z,14Z,17Z)); TG(20:4(5Z,8Z,11Z,14Z)/20:3(5Z,8Z,11Z)/20:5(5Z,8Z,11Z,14Z,17Z)); TG(20:4(5Z,8Z,11Z,14Z)/20:3(5Z,8Z,11Z)/22:5(7Z,10Z,13Z,16Z,19Z)); TG(20:4(5Z,8Z,11Z,14Z)/20:3(5Z,8Z,11Z)/22:6(4Z,7Z,10Z,13Z,16Z,19Z)); TG(20:4(5Z,8Z,11Z,14Z)/20:3(5Z,8Z,11Z)/O-18:0); TG(20:4(5Z,8Z,11Z,14Z)/22:1(13Z)/20:4(5Z,8Z,11Z,14Z)); TG(20:4(5Z,8Z,11Z,14Z)/22:1(13Z)/22:2(13Z,16Z)); TG(20:4(5Z,8Z,11Z,14Z)/22:1(13Z)/22:4(7Z,10Z,13Z,16Z)); TG(20:4(5Z,8Z,11Z,14Z)/22:1(13Z)/22:5(4Z,7Z,10Z,13Z,16Z)); TG(20:4(5Z,8Z,11Z,14Z)/22:1(13Z)/18:3(9Z,12Z,15Z)); TG(20:4(5Z,8Z,11Z,14Z)/22:1(13Z)/18:4(6Z,9Z,12Z,15Z)); TG(20:4(5Z,8Z,11Z,14Z)/22:1(13Z)/20:4(8Z,11Z,14Z,17Z)); TG(20:4(5Z,8Z,11Z,14Z)/22:1(13Z)/20:5(5Z,8Z,11Z,14Z,17Z)); TG(20:4(5Z,8Z,11Z,14Z)/22:1(13Z)/22:5(7Z,10Z,13Z,16Z,19Z)); TG(20:4(5Z,8Z,11Z,14Z)/22:1(13Z)/22:6(4Z,7Z,10Z,13Z,16Z,19Z)); TG(20:4(5Z,8Z,11Z,14Z)/22:1(13Z)/O-18:0); TG(20:4(5Z,8Z,11Z,14Z)/24:1(15Z)/20:4(5Z,8Z,11Z,14Z)); TG(20:4(5Z,8Z,11Z,14Z)/24:1(15Z)/22:2(13Z,16Z)); TG(20:4(5Z,8Z,11Z,14Z)/24:1(15Z)/22:4(7Z,10Z,13Z,16Z)); TG(20:4(5Z,8Z,11Z,14Z)/24:1(15Z)/22:5(4Z,7Z,10Z,13Z,16Z)); TG(20:4(5Z,8Z,11Z,14Z)/24:1(15Z)/18:3(9Z,12Z,15Z)); TG(20:4(5Z,8Z,11Z,14Z)/24:1(15Z)/18:4(6Z,9Z,12Z,15Z)); TG(20:4(5Z,8Z,11Z,14Z)/24:1(15Z)/20:4(8Z,11Z,14Z,17Z)); TG(20:4(5Z,8Z,11Z,14Z)/24:1(15Z)/20:5(5Z,8Z,11Z,14Z,17Z)); TG(20:4(5Z,8Z,11Z,14Z)/24:1(15Z)/22:5(7Z,10Z,13Z,16Z,19Z)); TG(20:4(5Z,8Z,11Z,14Z)/24:1(15Z)/22:6(4Z,7Z,10Z,13Z,16Z,19Z)); TG(20:4(5Z,8Z,11Z,14Z)/24:1(15Z)/O-18:0); TG(20:4(5Z,8Z,11Z,14Z)/18:2(9Z,12Z)/20:4(5Z,8Z,11Z,14Z)); TG(20:4(5Z,8Z,11Z,14Z)/18:2(9Z,12Z)/22:2(13Z,16Z)); TG(20:4(5Z,8Z,11Z,14Z)/18:2(9Z,12Z)/22:4(7Z,10Z,13Z,16Z)); TG(20:4(5Z,8Z,11Z,14Z)/18:2(9Z,12Z)/22:5(4Z,7Z,10Z,13Z,16Z)); TG(20:4(5Z,8Z,11Z,14Z)/18:2(9Z,12Z)/18:4(6Z,9Z,12Z,15Z)); TG(20:4(5Z,8Z,11Z,14Z)/18:2(9Z,12Z)/20:4(8Z,11Z,14Z,17Z)); TG(20:4(5Z,8Z,11Z,14Z)/18:2(9Z,12Z)/O-18:0); TG(20:4(5Z,8Z,11Z,14Z)/18:3(6Z,9Z,12Z)/20:4(5Z,8Z,11Z,14Z)); TG(20:4(5Z,8Z,11Z,14Z)/18:3(6Z,9Z,12Z)/22:2(13Z,16Z)); TG(20:4(5Z,8Z,11Z,14Z)/18:3(6Z,9Z,12Z)/22:4(7Z,10Z,13Z,16Z)); TG(20:4(5Z,8Z,11Z,14Z)/18:3(6Z,9Z,12Z)/22:5(4Z,7Z,10Z,13Z,16Z)); TG(20:4(5Z,8Z,11Z,14Z)/18:3(6Z,9Z,12Z)/18:3(9Z,12Z,15Z)); TG(20:4(5Z,8Z,11Z,14Z)/18:3(6Z,9Z,12Z)/18:4(6Z,9Z,12Z,15Z)); TG(20:4(5Z,8Z,11Z,14Z)/18:3(6Z,9Z,12Z)/20:4(8Z,11Z,14Z,17Z)); TG(20:4(5Z,8Z,11Z,14Z)/18:3(6Z,9Z,12Z)/20:5(5Z,8Z,11Z,14Z,17Z)); TG(20:4(5Z,8Z,11Z,14Z)/18:3(6Z,9Z,12Z)/22:5(7Z,10Z,13Z,16Z,19Z)); TG(20:4(5Z,8Z,11Z,14Z)/18:3(6Z,9Z,12Z)/22:6(4Z,7Z,10Z,13Z,16Z,19Z)); TG(20:4(5Z,8Z,11Z,14Z)/18:3(6Z,9Z,12Z)/O-18:0); TG(20:4(5Z,8Z,11Z,14Z)/20:2n6/20:4(5Z,8Z,11Z,14Z)); TG(20:4(5Z,8Z,11Z,14Z)/20:2n6/22:2(13Z,16Z)); TG(20:4(5Z,8Z,11Z,14Z)/20:2n6/22:4(7Z,10Z,13Z,16Z)); TG(20:4(5Z,8Z,11Z,14Z)/20:2n6/22:5(4Z,7Z,10Z,13Z,16Z)); TG(20:4(5Z,8Z,11Z,14Z)/20:2n6/18:3(9Z,12Z,15Z)); TG(20:4(5Z,8Z,11Z,14Z)/20:2n6/18:4(6Z,9Z,12Z,15Z)); TG(20:4(5Z,8Z,11Z,14Z)/20:2n6/20:4(8Z,11Z,14Z,17Z)); TG(20:4(5Z,8Z,11Z,14Z)/20:2n6/20:5(5Z,8Z,11Z,14Z,17Z)); TG(20:4(5Z,8Z,11Z,14Z)/20:2n6/22:5(7Z,10Z,13Z,16Z,19Z)); TG(20:4(5Z,8Z,11Z,14Z)/20:2n6/22:6(4Z,7Z,10Z,13Z,16Z,19Z)); TG(20:4(5Z,8Z,11Z,14Z)/20:2n6/O-18:0); TG(20:4(5Z,8Z,11Z,14Z)/20:3n6/20:4(5Z,8Z,11Z,14Z)); TG(20:4(5Z,8Z,11Z,14Z)/20:3n6/22:2(13Z,16Z)); TG(20:4(5Z,8Z,11Z,14Z)/20:3n6/22:4(7Z,10Z,13Z,16Z)); TG(20:4(5Z,8Z,11Z,14Z)/20:3n6/22:5(4Z,7Z,10Z,13Z,16Z)); TG(20:4(5Z,8Z,11Z,14Z)/20:3n6/18:3(9Z,12Z,15Z)); TG(20:4(5Z,8Z,11Z,14Z)/20:3n6/18:4(6Z,9Z,12Z,15Z)); TG(20:4(5Z,8Z,11Z,14Z)/20:3n6/20:4(8Z,11Z,14Z,17Z)); TG(20:4(5Z,8Z,11Z,14Z)/20:3n6/20:5(5Z,8Z,11Z,14Z,17Z)); TG(20:4(5Z,8Z,11Z,14Z)/20:3n6/22:5(7Z,10Z,13Z,16Z,19Z)); TG(20:4(5Z,8Z,11Z,14Z)/20:3n6/22:6(4Z,7Z,10Z,13Z,16Z,19Z)); TG(20:4(5Z,8Z,11Z,14Z)/20:3n6/O-18:0); TG(20:4(5Z,8Z,11Z,14Z)/20:4(5Z,8Z,11Z,14Z)/22:2(13Z,16Z)); TG(20:4(5Z,8Z,11Z,14Z)/20:4(5Z,8Z,11Z,14Z)/22:4(7Z,10Z,13Z,16Z)); TG(20:4(5Z,8Z,11Z,14Z)/20:4(5Z,8Z,11Z,14Z)/22:5(4Z,7Z,10Z,13Z,16Z)); TG(20:4(5Z,8Z,11Z,14Z)/20:4(5Z,8Z,11Z,14Z)/18:4(6Z,9Z,12Z,15Z)); TG(20:4(5Z,8Z,11Z,14Z)/20:4(5Z,8Z,11Z,14Z)/20:4(8Z,11Z,14Z,17Z)); TG(20:4(5Z,8Z,11Z,14Z)/20:4(5Z,8Z,11Z,14Z)/20:5(5Z,8Z,11Z,14Z,17Z)); TG(20:4(5Z,8Z,11Z,14Z)/20:4(5Z,8Z,11Z,14Z)/22:5(7Z,10Z,13Z,16Z,19Z)); TG(20:4(5Z,8Z,11Z,14Z)/20:4(5Z,8Z,11Z,14Z)/O-18:0); TG(20:4(5Z,8Z,11Z,14Z)/22:2(13Z,16Z)/20:4(5Z,8Z,11Z,14Z)); TG(20:4(5Z,8Z,11Z,14Z)/22:2(13Z,16Z)/22:2(13Z,16Z)); TG(20:4(5Z,8Z,11Z,14Z)/22:2(13Z,16Z)/22:4(7Z,10Z,13Z,16Z)); TG(20:4(5Z,8Z,11Z,14Z)/22:2(13Z,16Z)/22:5(4Z,7Z,10Z,13Z,16Z)); TG(20:4(5Z,8Z,11Z,14Z)/22:2(13Z,16Z)/18:3(9Z,12Z,15Z)); TG(20:4(5Z,8Z,11Z,14Z)/22:2(13Z,16Z)/18:4(6Z,9Z,12Z,15Z)); TG(20:4(5Z,8Z,11Z,14Z)/22:2(13Z,16Z)/20:4(8Z,11Z,14Z,17Z)); TG(20:4(5Z,8Z,11Z,14Z)/22:2(13Z,16Z)/20:5(5Z,8Z,11Z,14Z,17Z)); TG(20:4(5Z,8Z,11Z,14Z)/22:2(13Z,16Z)/22:5(7Z,10Z,13Z,16Z,19Z)); TG(20:4(5Z,8Z,11Z,14Z)/22:2(13Z,16Z)/22:6(4Z,7Z,10Z,13Z,16Z,19Z)); TG(20:4(5Z,8Z,11Z,14Z)/22:2(13Z,16Z)/O-18:0); TG(20:4(5Z,8Z,11Z,14Z)/22:4(7Z,10Z,13Z,16Z)/20:4(5Z,8Z,11Z,14Z)); TG(20:4(5Z,8Z,11Z,14Z)/22:4(7Z,10Z,13Z,16Z)/22:2(13Z,16Z)); TG(20:4(5Z,8Z,11Z,14Z)/22:4(7Z,10Z,13Z,16Z)/22:4(7Z,10Z,13Z,16Z)); TG(20:4(5Z,8Z,11Z,14Z)/22:4(7Z,10Z,13Z,16Z)/22:5(4Z,7Z,10Z,13Z,16Z)); TG(20:4(5Z,8Z,11Z,14Z)/22:4(7Z,10Z,13Z,16Z)/18:3(9Z,12Z,15Z)); TG(20:4(5Z,8Z,11Z,14Z)/22:4(7Z,10Z,13Z,16Z)/18:4(6Z,9Z,12Z,15Z)); TG(20:4(5Z,8Z,11Z,14Z)/22:4(7Z,10Z,13Z,16Z)/20:4(8Z,11Z,14Z,17Z)); TG(20:4(5Z,8Z,11Z,14Z)/22:4(7Z,10Z,13Z,16Z)/20:5(5Z,8Z,11Z,14Z,17Z)); TG(20:4(5Z,8Z,11Z,14Z)/22:4(7Z,10Z,13Z,16Z)/22:5(7Z,10Z,13Z,16Z,19Z)); TG(20:4(5Z,8Z,11Z,14Z)/22:4(7Z,10Z,13Z,16Z)/22:6(4Z,7Z,10Z,13Z,16Z,19Z)); TG(20:4(5Z,8Z,11Z,14Z)/22:4(7Z,10Z,13Z,16Z)/O-18:0); TG(20:4(5Z,8Z,11Z,14Z)/22:5(4Z,7Z,10Z,13Z,16Z)/20:4(5Z,8Z,11Z,14Z)); TG(20:4(5Z,8Z,11Z,14Z)/22:5(4Z,7Z,10Z,13Z,16Z)/22:2(13Z,16Z)); TG(20:4(5Z,8Z,11Z,14Z)/22:5(4Z,7Z,10Z,13Z,16Z)/22:4(7Z,10Z,13Z,16Z)); TG(20:4(5Z,8Z,11Z,14Z)/22:5(4Z,7Z,10Z,13Z,16Z)/22:5(4Z,7Z,10Z,13Z,16Z)); TG(20:4(5Z,8Z,11Z,14Z)/22:5(4Z,7Z,10Z,13Z,16Z)/18:3(9Z,12Z,15Z)); TG(20:4(5Z,8Z,11Z,14Z)/22:5(4Z,7Z,10Z,13Z,16Z)/18:4(6Z,9Z,12Z,15Z)); TG(20:4(5Z,8Z,11Z,14Z)/22:5(4Z,7Z,10Z,13Z,16Z)/20:4(8Z,11Z,14Z,17Z)); TG(20:4(5Z,8Z,11Z,14Z)/22:5(4Z,7Z,10Z,13Z,16Z)/20:5(5Z,8Z,11Z,14Z,17Z)); TG(20:4(5Z,8Z,11Z,14Z)/22:5(4Z,7Z,10Z,13Z,16Z)/22:5(7Z,10Z,13Z,16Z,19Z)); TG(20:4(5Z,8Z,11Z,14Z)/22:5(4Z,7Z,10Z,13Z,16Z)/22:6(4Z,7Z,10Z,13Z,16Z,19Z)); TG(20:4(5Z,8Z,11Z,14Z)/22:5(4Z,7Z,10Z,13Z,16Z)/O-18:0); TG(20:4(5Z,8Z,11Z,14Z)/18:3(9Z,12Z,15Z)/20:4(5Z,8Z,11Z,14Z)); TG(20:4(5Z,8Z,11Z,14Z)/18:3(9Z,12Z,15Z)/22:2(13Z,16Z)); TG(20:4(5Z,8Z,11Z,14Z)/18:3(9Z,12Z,15Z)/22:4(7Z,10Z,13Z,16Z)); TG(20:4(5Z,8Z,11Z,14Z)/18:3(9Z,12Z,15Z)/22:5(4Z,7Z,10Z,13Z,16Z)); TG(20:4(5Z,8Z,11Z,14Z)/18:3(9Z,12Z,15Z)/18:3(9Z,12Z,15Z)); TG(20:4(5Z,8Z,11Z,14Z)/18:3(9Z,12Z,15Z)/18:4(6Z,9Z,12Z,15Z)); TG(20:4(5Z,8Z,11Z,14Z)/18:3(9Z,12Z,15Z)/20:4(8Z,11Z,14Z,17Z)); TG(20:4(5Z,8Z,11Z,14Z)/18:3(9Z,12Z,15Z)/20:5(5Z,8Z,11Z,14Z,17Z)); TG(20:4(5Z,8Z,11Z,14Z)/18:3(9Z,12Z,15Z)/22:5(7Z,10Z,13Z,16Z,19Z)); TG(20:4(5Z,8Z,11Z,14Z)/18:3(9Z,12Z,15Z)/22:6(4Z,7Z,10Z,13Z,16Z,19Z)); TG(20:4(5Z,8Z,11Z,14Z)/18:3(9Z,12Z,15Z)/O-18:0); TG(20:4(5Z,8Z,11Z,14Z)/18:4(6Z,9Z,12Z,15Z)/20:4(5Z,8Z,11Z,14Z)); TG(20:4(5Z,8Z,11Z,14Z)/18:4(6Z,9Z,12Z,15Z)/22:2(13Z,16Z)); TG(20:4(5Z,8Z,11Z,14Z)/18:4(6Z,9Z,12Z,15Z)/22:4(7Z,10Z,13Z,16Z)); TG(20:4(5Z,8Z,11Z,14Z)/18:4(6Z,9Z,12Z,15Z)/22:5(4Z,7Z,10Z,13Z,16Z)); TG(20:4(5Z,8Z,11Z,14Z)/18:4(6Z,9Z,12Z,15Z)/18:3(9Z,12Z,15Z)); TG(20:4(5Z,8Z,11Z,14Z)/18:4(6Z,9Z,12Z,15Z)/18:4(6Z,9Z,12Z,15Z)); TG(20:4(5Z,8Z,11Z,14Z)/18:4(6Z,9Z,12Z,15Z)/20:4(8Z,11Z,14Z,17Z)); TG(20:4(5Z,8Z,11Z,14Z)/18:4(6Z,9Z,12Z,15Z)/20:5(5Z,8Z,11Z,14Z,17Z)); TG(20:4(5Z,8Z,11Z,14Z)/18:4(6Z,9Z,12Z,15Z)/22:5(7Z,10Z,13Z,16Z,19Z)); TG(20:4(5Z,8Z,11Z,14Z)/18:4(6Z,9Z,12Z,15Z)/22:6(4Z,7Z,10Z,13Z,16Z,19Z)); TG(20:4(5Z,8Z,11Z,14Z)/18:4(6Z,9Z,12Z,15Z)/O-18:0); TG(20:4(5Z,8Z,11Z,14Z)/20:4(8Z,11Z,14Z,17Z)/20:4(5Z,8Z,11Z,14Z)); TG(20:4(5Z,8Z,11Z,14Z)/20:4(8Z,11Z,14Z,17Z)/22:2(13Z,16Z)); TG(20:4(5Z,8Z,11Z,14Z)/20:4(8Z,11Z,14Z,17Z)/22:4(7Z,10Z,13Z,16Z)); TG(20:4(5Z,8Z,11Z,14Z)/20:4(8Z,11Z,14Z,17Z)/22:5(4Z,7Z,10Z,13Z,16Z)); TG(20:4(5Z,8Z,11Z,14Z)/20:4(8Z,11Z,14Z,17Z)/18:3(9Z,12Z,15Z)); TG(20:4(5Z,8Z,11Z,14Z)/20:4(8Z,11Z,14Z,17Z)/18:4(6Z,9Z,12Z,15Z)); TG(20:4(5Z,8Z,11Z,14Z)/20:4(8Z,11Z,14Z,17Z)/20:4(8Z,11Z,14Z,17Z)); TG(20:4(5Z,8Z,11Z,14Z)/20:4(8Z,11Z,14Z,17Z)/20:5(5Z,8Z,11Z,14Z,17Z)); TG(20:4(5Z,8Z,11Z,14Z)/20:4(8Z,11Z,14Z,17Z)/22:5(7Z,10Z,13Z,16Z,19Z)); TG(20:4(5Z,8Z,11Z,14Z)/20:4(8Z,11Z,14Z,17Z)/22:6(4Z,7Z,10Z,13Z,16Z,19Z)); TG(20:4(5Z,8Z,11Z,14Z)/20:4(8Z,11Z,14Z,17Z)/O-18:0); TG(20:4(5Z,8Z,11Z,14Z)/20:5(5Z,8Z,11Z,14Z,17Z)/20:4(5Z,8Z,11Z,14Z)); TG(20:4(5Z,8Z,11Z,14Z)/20:5(5Z,8Z,11Z,14Z,17Z)/22:2(13Z,16Z)); TG(20:4(5Z,8Z,11Z,14Z)/20:5(5Z,8Z,11Z,14Z,17Z)/22:4(7Z,10Z,13Z,16Z)); TG(20:4(5Z,8Z,11Z,14Z)/20:5(5Z,8Z,11Z,14Z,17Z)/22:5(4Z,7Z,10Z,13Z,16Z)); TG(20:4(5Z,8Z,11Z,14Z)/20:5(5Z,8Z,11Z,14Z,17Z)/18:3(9Z,12Z,15Z)); TG(20:4(5Z,8Z,11Z,14Z)/20:5(5Z,8Z,11Z,14Z,17Z)/18:4(6Z,9Z,12Z,15Z)); TG(20:4(5Z,8Z,11Z,14Z)/20:5(5Z,8Z,11Z,14Z,17Z)/20:4(8Z,11Z,14Z,17Z)); TG(20:4(5Z,8Z,11Z,14Z)/20:5(5Z,8Z,11Z,14Z,17Z)/20:5(5Z,8Z,11Z,14Z,17Z)); TG(20:4(5Z,8Z,11Z,14Z)/20:5(5Z,8Z,11Z,14Z,17Z)/22:5(7Z,10Z,13Z,16Z,19Z)); TG(20:4(5Z,8Z,11Z,14Z)/20:5(5Z,8Z,11Z,14Z,17Z)/22:6(4Z,7Z,10Z,13Z,16Z,19Z)); TG(20:4(5Z,8Z,11Z,14Z)/20:5(5Z,8Z,11Z,14Z,17Z)/O-18:0); TG(20:4(5Z,8Z,11Z,14Z)/22:5(7Z,10Z,13Z,16Z,19Z)/20:4(5Z,8Z,11Z,14Z)); TG(20:4(5Z,8Z,11Z,14Z)/22:5(7Z,10Z,13Z,16Z,19Z)/22:2(13Z,16Z)); TG(20:4(5Z,8Z,11Z,14Z)/22:5(7Z,10Z,13Z,16Z,19Z)/22:4(7Z,10Z,13Z,16Z)); TG(20:4(5Z,8Z,11Z,14Z)/22:5(7Z,10Z,13Z,16Z,19Z)/22:5(4Z,7Z,10Z,13Z,16Z)); TG(20:4(5Z,8Z,11Z,14Z)/22:5(7Z,10Z,13Z,16Z,19Z)/18:3(9Z,12Z,15Z)); TG(20:4(5Z,8Z,11Z,14Z)/22:5(7Z,10Z,13Z,16Z,19Z)/18:4(6Z,9Z,12Z,15Z)); TG(20:4(5Z,8Z,11Z,14Z)/22:5(7Z,10Z,13Z,16Z,19Z)/20:4(8Z,11Z,14Z,17Z)); TG(20:4(5Z,8Z,11Z,14Z)/22:5(7Z,10Z,13Z,16Z,19Z)/20:5(5Z,8Z,11Z,14Z,17Z)); TG(20:4(5Z,8Z,11Z,14Z)/22:5(7Z,10Z,13Z,16Z,19Z)/22:5(7Z,10Z,13Z,16Z,19Z)); TG(20:4(5Z,8Z,11Z,14Z)/22:5(7Z,10Z,13Z,16Z,19Z)/22:6(4Z,7Z,10Z,13Z,16Z,19Z)); TG(20:4(5Z,8Z,11Z,14Z)/22:5(7Z,10Z,13Z,16Z,19Z)/O-18:0); TG(20:4(5Z,8Z,11Z,14Z)/22:6(4Z,7Z,10Z,13Z,16Z,19Z)/20:4(5Z,8Z,11Z,14Z)); TG(20:4(5Z,8Z,11Z,14Z)/22:6(4Z,7Z,10Z,13Z,16Z,19Z)/22:2(13Z,16Z)); TG(20:4(5Z,8Z,11Z,14Z)/22:6(4Z,7Z,10Z,13Z,16Z,19Z)/22:4(7Z,10Z,13Z,16Z)); TG(20:4(5Z,8Z,11Z,14Z)/22:6(4Z,7Z,10Z,13Z,16Z,19Z)/22:5(4Z,7Z,10Z,13Z,16Z)); TG(20:4(5Z,8Z,11Z,14Z)/22:6(4Z,7Z,10Z,13Z,16Z,19Z)/18:3(9Z,12Z,15Z)); TG(20:4(5Z,8Z,11Z,14Z)/22:6(4Z,7Z,10Z,13Z,16Z,19Z)/18:4(6Z,9Z,12Z,15Z)); TG(20:4(5Z,8Z,11Z,14Z)/22:6(4Z,7Z,10Z,13Z,16Z,19Z)/20:4(8Z,11Z,14Z,17Z)); TG(20:4(5Z,8Z,11Z,14Z)/22:6(4Z,7Z,10Z,13Z,16Z,19Z)/20:5(5Z,8Z,11Z,14Z,17Z)); TG(20:4(5Z,8Z,11Z,14Z)/22:6(4Z,7Z,10Z,13Z,16Z,19Z)/22:5(7Z,10Z,13Z,16Z,19Z)); TG(20:4(5Z,8Z,11Z,14Z)/22:6(4Z,7Z,10Z,13Z,16Z,19Z)/22:6(4Z,7Z,10Z,13Z,16Z,19Z)); TG(20:4(5Z,8Z,11Z,14Z)/22:6(4Z,7Z,10Z,13Z,16Z,19Z)/O-18:0); TG(20:4(5Z,8Z,11Z,14Z)/O-18:0/20:4(5Z,8Z,11Z,14Z)); TG(20:4(5Z,8Z,11Z,14Z)/O-18:0/22:2(13Z,16Z)); TG(20:4(5Z,8Z,11Z,14Z)/O-18:0/22:4(7Z,10Z,13Z,16Z)); TG(20:4(5Z,8Z,11Z,14Z)/O-18:0/22:5(4Z,7Z,10Z,13Z,16Z)); TG(20:4(5Z,8Z,11Z,14Z)/O-18:0/18:3(9Z,12Z,15Z)); TG(20:4(5Z,8Z,11Z,14Z)/O-18:0/18:4(6Z,9Z,12Z,15Z)); TG(20:4(5Z,8Z,11Z,14Z)/O-18:0/20:4(8Z,11Z,14Z,17Z)); TG(20:4(5Z,8Z,11Z,14Z)/O-18:0/20:5(5Z,8Z,11Z,14Z,17Z)); TG(20:4(5Z,8Z,11Z,14Z)/O-18:0/22:5(7Z,10Z,13Z,16Z,19Z)); TG(20:4(5Z,8Z,11Z,14Z)/O-18:0/22:6(4Z,7Z,10Z,13Z,16Z,19Z)); TG(22:2(13Z,16Z)/14:0/22:2(13Z,16Z)); TG(22:2(13Z,16Z)/14:0/22:4(7Z,10Z,13Z,16Z)); TG(22:2(13Z,16Z)/14:0/22:5(4Z,7Z,10Z,13Z,16Z)); TG(22:2(13Z,16Z)/14:0/18:3(9Z,12Z,15Z)); TG(22:2(13Z,16Z)/14:0/18:4(6Z,9Z,12Z,15Z)); TG(22:2(13Z,16Z)/14:0/20:4(8Z,11Z,14Z,17Z)); TG(22:2(13Z,16Z)/14:0/20:5(5Z,8Z,11Z,14Z,17Z)); TG(22:2(13Z,16Z)/14:0/22:5(7Z,10Z,13Z,16Z,19Z)); TG(22:2(13Z,16Z)/14:0/22:6(4Z,7Z,10Z,13Z,16Z,19Z)); TG(22:2(13Z,16Z)/14:0/O-18:0); TG(22:2(13Z,16Z)/15:0/22:2(13Z,16Z)); TG(22:2(13Z,16Z)/15:0/22:4(7Z,10Z,13Z,16Z)); TG(22:2(13Z,16Z)/15:0/22:5(4Z,7Z,10Z,13Z,16Z)); TG(22:2(13Z,16Z)/15:0/18:3(9Z,12Z,15Z)); TG(22:2(13Z,16Z)/15:0/18:4(6Z,9Z,12Z,15Z)); TG(22:2(13Z,16Z)/15:0/20:4(8Z,11Z,14Z,17Z)); TG(22:2(13Z,16Z)/15:0/20:5(5Z,8Z,11Z,14Z,17Z)); TG(22:2(13Z,16Z)/15:0/22:5(7Z,10Z,13Z,16Z,19Z)); TG(22:2(13Z,16Z)/15:0/22:6(4Z,7Z,10Z,13Z,16Z,19Z)); TG(22:2(13Z,16Z)/15:0/O-18:0); TG(22:2(13Z,16Z)/16:0/22:2(13Z,16Z)); TG(22:2(13Z,16Z)/16:0/22:4(7Z,10Z,13Z,16Z)); TG(22:2(13Z,16Z)/16:0/22:5(4Z,7Z,10Z,13Z,16Z)); TG(22:2(13Z,16Z)/16:0/18:3(9Z,12Z,15Z)); TG(22:2(13Z,16Z)/16:0/18:4(6Z,9Z,12Z,15Z))